Organism: Homo sapiens
Category: Metabolite Pathway / Metabolic

## Description
A triglyceride (TG, triacylglycerol, TAG, or triacylglyceride) is an ester derived from glycerol and three fatty acids. Triglycerides are the main constituents of body fat in humans and other animals, as well as vegetable fat. They are also present in the blood to enable the bidirectional transference of adipose fat and blood glucose from the liver, and are a major component of human skin oils. (Wikipedia) De novo biosynthesis of triglycerides is also known as the phosphatidic acid pathway, and it is mainly associated with the liver and adipose tissue. All membrane-localized enzymes are coloured dark green in the image. First, dihydroxyacetone phosphate (or glycerone phosphate) from glycolysis is used by the cytosolic enzyme glycerol-3-phosphate dehydrogenase [NAD(+)] to synthesize sn-glycerol 3-phosphate. Second, the mitochondrial outer membrane enzyme glycerol-3-phosphate acyltransferase esterifies an acyl-group to the sn-1 position of sn-glycerol 3-phosphate to form 1-acyl-sn-glycerol 3-phosphate (lysophosphatidic acid or LPA). The next three steps are localized to the endoplasmic reticulum membrane. The enzyme 1-acyl-sn-glycerol-3-phosphate acyltransferase converts LPA into phosphatidic acid (1,2-diacyl-sn-glycerol 3-phosphate) by esterifying an acyl-group to the sn-2 position of the glycerol backbone. Next, magnesium-dependent phosphatidate phosphatase catalyzes the conversion of phosphatidic acid into diacylglycerol. Last, the enzyme diacylglycerol O-acyltransferase synthesizes triacylglycerol from diacylglycerol and a fatty acyl-CoA.

## Steps
1. NADH + Dihydroxyacetone phosphate + Hydrogen Ion => NAD + Glycerol 3-phosphate; catalyst: Glycerol-3-phosphate dehydrogenase [NAD(+)], cytoplasmic (GPD1)
2. Palmityl-CoA + Glycerol 3-phosphate => Coenzyme A + LPA(16:0/0:0); catalyst: Glycerol-3-phosphate acyltransferase 1, mitochondrial (GPAM)
3. LPA(16:0/0:0) + Meadoyl-CoA => Coenzyme A + PA(16:0/20:3(5Z,8Z,11Z)); catalyst: 1-acyl-sn-glycerol-3-phosphate acyltransferase alpha (AGPAT1)
4. Water + PA(16:0/20:3(5Z,8Z,11Z)) => DG(16:0/20:3(5Z,8Z,11Z)/0:0) + Phosphate; catalyst: Phosphatidate phosphatase LPIN1 (LPIN1)
5. DG(16:0/20:3(5Z,8Z,11Z)/0:0) + Palmitoleyl-CoA => Coenzyme A + TG(16:0/20:3(5Z,8Z,11Z)/16:1(9Z)); catalyst: Diacylglycerol O-acyltransferase 1 (DGAT1)

## Linked pathways
Glycolysis via Dihydroxyacetone phosphate

## Proteins
Glycerol-3-phosphate acyltransferase 1, mitochondrial (GPAM, Q9HCL2); Glycerol-3-phosphate dehydrogenase [NAD(+)], cytoplasmic (GPD1, P21695); 1-acyl-sn-glycerol-3-phosphate acyltransferase alpha (AGPAT1, Q99943); Diacylglycerol O-acyltransferase 1 (DGAT1, O75907); Phosphatidate phosphatase LPIN1 (LPIN1, Q14693)

## Metabolites
Coenzyme A; DG(16:0/20:3(5Z,8Z,11Z)/0:0); Dihydroxyacetone phosphate; Glycerol 3-phosphate; Hydrogen Ion; LPA(16:0/0:0); Meadoyl-CoA; NAD; NADH; PA(16:0/20:3(5Z,8Z,11Z)); Palmitoleyl-CoA; Palmityl-CoA; Phosphate; TG(16:0/20:3(5Z,8Z,11Z)/16:1(9Z)); Water

## References
PMID 18238778, PMID 21873652, PMID 16214399, PMID 8944226, PMID 24549054, PMID 7772607, PMID 14702039, PMID 17974005

Pathway: De Novo Triacylglycerol Biosynthesis TG(16:0/20:3(5Z,8Z,11Z)/16:1(9Z)) (SMP0017881, PW018756)